553174.6 (emmamglass/Bacterial_Pathogens_GENRE_Database): Monoterpenoid biosynthesis
Organism: Prevotella melaninogenica ATCC 25845
3 reactions and 1 gene.
The model file names no subsystems; reactions are grouped by the subsystem or pathway that their identifiers have in BiGG, VMH, KEGG or MetaCyc, so a group may be only a fragment of its pathway.

1. (-)-Limonene,NADPH:oxygen oxidoreductase (6-hydroxylating) (rxn01786_c), EC 1.14.13.48
   Limonene + NADPH + O2 + H+ => (-)-trans-Carveol + H2O + NADP  (cytosol)
   Genes: ag:AAC25032

2. Carveol Dehydrogenase (rxn19263_c), EC 1.1.1.243
   NADP + (-)-trans-Carveol <=> Carvol + NADPH + H+  (cytosol)
   Genes: ag:AAC25032

3. (-)-Limonene,NADPH:oxygen oxidoreductase (7-hydroxylating) (rxn01788_c), EC 1.14.13.49
   NADPH + O2 + H+ + Limonene => Perillyl alcohol + H2O + NADP  (cytosol)
   Genes: ag:AAC25032